A KEGG organism pathway
Organism: Exiguobacterium sp. MH3 (Prokaryotes > Bacteria > Bacilli > Exiguobacterium)
Genes are placed on KEGG's reference pathway by orthology. The organism may not use every step.

Reaction sequence 1:
Step 1: Acetyl-[acyl-carrier protein] + Malonyl-[acyl-carrier protein] => Acetoacetyl-[acp]. Acetyl-[acyl-carrier protein] + Malonyl-[acyl-carrier protein] <=> Acetoacetyl-[acp] + CO2 + Acyl-carrier protein (R04355, EC 2.3.1.179). Catalysed by 3-oxoacyl-[acyl-carrier-protein] synthase II: U719_11545.
Step 2: Acetoacetyl-[acp] <=> (3R)-3-Hydroxybutanoyl-[acyl-carrier protein]. (3R)-3-Hydroxybutanoyl-[acyl-carrier protein] + NADP+ <=> Acetoacetyl-[acp] + NADPH + H+ (R04533, EC 1.1.1.100). Catalysed by 3-oxoacyl-[acyl-carrier protein] reductase: U719_09500, U719_05330, U719_10770, fabG (U719_12310).
Step 3: (3R)-3-Hydroxybutanoyl-[acyl-carrier protein] <=> But-2-enoyl-[acyl-carrier protein]. (3R)-3-Hydroxybutanoyl-[acyl-carrier protein] <=> But-2-enoyl-[acyl-carrier protein] + H2O (R04428, EC 4.2.1.59). Catalysed by 3-hydroxyacyl-[acyl-carrier-protein] dehydratase: U719_14520.
Step 4: But-2-enoyl-[acyl-carrier protein] <=> Butyryl-[acp]. Butyryl-[acp] + NAD+ <=> But-2-enoyl-[acyl-carrier protein] + NADH + H+ (R04429, EC 1.3.1.9). Catalysed by enoyl-[acyl-carrier protein] reductase I: U719_11425. Alternatively: Butyryl-[acp] + NADP+ <=> But-2-enoyl-[acyl-carrier protein] + NADPH + H+ (R04430, EC 1.3.1.10). Catalysed by enoyl-[acyl-carrier protein] reductase I: U719_11425.
Step 5: Butyryl-[acp] + Malonyl-[acyl-carrier protein] => 3-Oxohexanoyl-[acp]. Butyryl-[acp] + Malonyl-[acyl-carrier protein] <=> 3-Oxohexanoyl-[acp] + CO2 + Acyl-carrier protein (R04952, EC 2.3.1.179). Catalysed by 3-oxoacyl-[acyl-carrier-protein] synthase II: U719_11545.
Step 6: 3-Oxohexanoyl-[acp] <=> (3R)-3-Hydroxyhexanoyl-[acyl-carrier protein]. (3R)-3-Hydroxyhexanoyl-[acyl-carrier protein] + NADP+ <=> 3-Oxohexanoyl-[acp] + NADPH + H+ (R04953, EC 1.1.1.100). Catalysed by 3-oxoacyl-[acyl-carrier protein] reductase: U719_09500, U719_05330, U719_10770, fabG.
Step 7: (3R)-3-Hydroxyhexanoyl-[acyl-carrier protein] <=> trans-Hex-2-enoyl-[acp]. (3R)-3-Hydroxyhexanoyl-[acyl-carrier protein] <=> trans-Hex-2-enoyl-[acp] + H2O (R04954, EC 4.2.1.59). Catalysed by 3-hydroxyacyl-[acyl-carrier-protein] dehydratase: U719_14520.
Step 8: trans-Hex-2-enoyl-[acp] <=> Hexanoyl-[acp]. Hexanoyl-[acp] + NAD+ <=> trans-Hex-2-enoyl-[acp] + NADH + H+ (R04955, EC 1.3.1.9). Catalysed by enoyl-[acyl-carrier protein] reductase I: U719_11425. Alternatively: Hexanoyl-[acp] + NADP+ <=> trans-Hex-2-enoyl-[acp] + NADPH + H+ (R04956, EC 1.3.1.10). Catalysed by enoyl-[acyl-carrier protein] reductase I: U719_11425.
Step 9: Hexanoyl-[acp] + Malonyl-[acyl-carrier protein] => 3-Oxooctanoyl-[acp]. Hexanoyl-[acp] + Malonyl-[acyl-carrier protein] <=> 3-Oxooctanoyl-[acp] + CO2 + Acyl-carrier protein (R04957, EC 2.3.1.179). Catalysed by 3-oxoacyl-[acyl-carrier-protein] synthase II: U719_11545.
Step 10: 3-Oxooctanoyl-[acp] <=> (3R)-3-Hydroxyoctanoyl-[acyl-carrier protein]. (3R)-3-Hydroxyoctanoyl-[acyl-carrier protein] + NADP+ <=> 3-Oxooctanoyl-[acp] + NADPH + H+ (R04536, EC 1.1.1.100). Catalysed by 3-oxoacyl-[acyl-carrier protein] reductase: U719_09500, U719_05330, U719_10770, fabG.
Step 11: (3R)-3-Hydroxyoctanoyl-[acyl-carrier protein] <=> trans-Oct-2-enoyl-[acp]. (3R)-3-Hydroxyoctanoyl-[acyl-carrier protein] <=> trans-Oct-2-enoyl-[acp] + H2O (R04537, EC 4.2.1.59). Catalysed by 3-hydroxyacyl-[acyl-carrier-protein] dehydratase: U719_14520.
Step 12: trans-Oct-2-enoyl-[acp] <=> Octanoyl-[acp]. Octanoyl-[acp] + NAD+ <=> trans-Oct-2-enoyl-[acp] + NADH + H+ (R04958, EC 1.3.1.9). Catalysed by enoyl-[acyl-carrier protein] reductase I: U719_11425. Alternatively: Octanoyl-[acp] + NADP+ <=> trans-Oct-2-enoyl-[acp] + NADPH + H+ (R04959, EC 1.3.1.10). Catalysed by enoyl-[acyl-carrier protein] reductase I: U719_11425.
Step 13: Octanoyl-[acp] + Malonyl-[acyl-carrier protein] => 3-Oxodecanoyl-[acp]. Octanoyl-[acp] + Malonyl-[acyl-carrier protein] <=> 3-Oxodecanoyl-[acp] + CO2 + Acyl-carrier protein (R04960, EC 2.3.1.179). Catalysed by 3-oxoacyl-[acyl-carrier-protein] synthase II: U719_11545.
Step 14: 3-Oxodecanoyl-[acp] <=> (3R)-3-Hydroxydecanoyl-[acyl-carrier protein]. (3R)-3-Hydroxydecanoyl-[acyl-carrier protein] + NADP+ <=> 3-Oxodecanoyl-[acp] + NADPH (R04534, EC 1.1.1.100). Catalysed by 3-oxoacyl-[acyl-carrier protein] reductase: U719_09500, U719_05330, U719_10770, fabG.
Step 15: (3R)-3-Hydroxydecanoyl-[acyl-carrier protein] <=> trans-Dec-2-enoyl-[acp]. (3R)-3-Hydroxydecanoyl-[acyl-carrier protein] <=> trans-Dec-2-enoyl-[acp] + H2O (R04535, EC 4.2.1.59). Catalysed by 3-hydroxyacyl-[acyl-carrier-protein] dehydratase: U719_14520.
Step 16: trans-Dec-2-enoyl-[acp] <=> Decanoyl-[acp]. Decanoyl-[acp] + NAD+ <=> trans-Dec-2-enoyl-[acp] + NADH + H+ (R04961, EC 1.3.1.9). Catalysed by enoyl-[acyl-carrier protein] reductase I: U719_11425. Alternatively: Decanoyl-[acp] + NADP+ <=> trans-Dec-2-enoyl-[acp] + NADPH + H+ (R04962, EC 1.3.1.10). Catalysed by enoyl-[acyl-carrier protein] reductase I: U719_11425.
Step 17: Decanoyl-[acp] + Malonyl-[acyl-carrier protein] => 3-Oxododecanoyl-[acp]. Decanoyl-[acp] + Malonyl-[acyl-carrier protein] <=> 3-Oxododecanoyl-[acp] + CO2 + Acyl-carrier protein (R04963, EC 2.3.1.179). Catalysed by 3-oxoacyl-[acyl-carrier-protein] synthase II: U719_11545.
Step 18: 3-Oxododecanoyl-[acp] <=> (3R)-3-Hydroxydodecanoyl-[acyl-carrier protein]. (3R)-3-Hydroxydodecanoyl-[acyl-carrier protein] + NADP+ <=> 3-Oxododecanoyl-[acp] + NADPH + H+ (R04964, EC 1.1.1.100). Catalysed by 3-oxoacyl-[acyl-carrier protein] reductase: U719_09500, U719_05330, U719_10770, fabG.
Step 19: (3R)-3-Hydroxydodecanoyl-[acyl-carrier protein] <=> trans-Dodec-2-enoyl-[acp]. (3R)-3-Hydroxydodecanoyl-[acyl-carrier protein] <=> trans-Dodec-2-enoyl-[acp] + H2O (R04965, EC 4.2.1.59). Catalysed by 3-hydroxyacyl-[acyl-carrier-protein] dehydratase: U719_14520.
Step 20: trans-Dodec-2-enoyl-[acp] <=> Dodecanoyl-[acyl-carrier protein]. Dodecanoyl-[acyl-carrier protein] + NAD+ <=> trans-Dodec-2-enoyl-[acp] + NADH + H+ (R04724, EC 1.3.1.9). Catalysed by enoyl-[acyl-carrier protein] reductase I: U719_11425. Alternatively: Dodecanoyl-[acyl-carrier protein] + NADP+ <=> trans-Dodec-2-enoyl-[acp] + NADPH + H+ (R04725, EC 1.3.1.10). Catalysed by enoyl-[acyl-carrier protein] reductase I: U719_11425.
Step 21: Dodecanoyl-[acyl-carrier protein] + Malonyl-[acyl-carrier protein] => 3-Oxotetradecanoyl-[acp]. Dodecanoyl-[acyl-carrier protein] + Malonyl-[acyl-carrier protein] <=> 3-Oxotetradecanoyl-[acp] + CO2 + Acyl-carrier protein (R04726, EC 2.3.1.179). Catalysed by 3-oxoacyl-[acyl-carrier-protein] synthase II: U719_11545.
Step 22: 3-Oxotetradecanoyl-[acp] <=> (3R)-3-Hydroxytetradecanoyl-[acyl-carrier protein]. (3R)-3-Hydroxytetradecanoyl-[acyl-carrier protein] + NADP+ <=> 3-Oxotetradecanoyl-[acp] + NADPH + H+ (R04566, EC 1.1.1.100). Catalysed by 3-oxoacyl-[acyl-carrier protein] reductase: U719_09500, U719_05330, U719_10770, fabG.
Step 23: (3R)-3-Hydroxytetradecanoyl-[acyl-carrier protein] <=> trans-Tetradec-2-enoyl-[acp]. (3R)-3-Hydroxytetradecanoyl-[acyl-carrier protein] <=> trans-Tetradec-2-enoyl-[acp] + H2O (R04568, EC 4.2.1.59). Catalysed by 3-hydroxyacyl-[acyl-carrier-protein] dehydratase: U719_14520.
Step 24: trans-Tetradec-2-enoyl-[acp] <=> Tetradecanoyl-[acp]. Tetradecanoyl-[acp] + NAD+ <=> trans-Tetradec-2-enoyl-[acp] + NADH + H+ (R04966, EC 1.3.1.9). Catalysed by enoyl-[acyl-carrier protein] reductase I: U719_11425. Alternatively: Tetradecanoyl-[acp] + NADP+ <=> trans-Tetradec-2-enoyl-[acp] + NADPH + H+ (R04967, EC 1.3.1.10). Catalysed by enoyl-[acyl-carrier protein] reductase I: U719_11425.
Step 25: Tetradecanoyl-[acp] + Malonyl-[acyl-carrier protein] => 3-Oxohexadecanoyl-[acp]. Tetradecanoyl-[acp] + Malonyl-[acyl-carrier protein] <=> 3-Oxohexadecanoyl-[acp] + CO2 + Acyl-carrier protein (R04968, EC 2.3.1.179). Catalysed by 3-oxoacyl-[acyl-carrier-protein] synthase II: U719_11545.
Step 26: 3-Oxohexadecanoyl-[acp] <=> (3R)-3-Hydroxypalmitoyl-[acyl-carrier protein]. (3R)-3-Hydroxypalmitoyl-[acyl-carrier protein] + NADP+ <=> 3-Oxohexadecanoyl-[acp] + NADPH + H+ (R04543, EC 1.1.1.100). Catalysed by 3-oxoacyl-[acyl-carrier protein] reductase: U719_09500, U719_05330, U719_10770, fabG.
Step 27: (3R)-3-Hydroxypalmitoyl-[acyl-carrier protein] <=> trans-Hexadec-2-enoyl-[acp]. (3R)-3-Hydroxypalmitoyl-[acyl-carrier protein] <=> trans-Hexadec-2-enoyl-[acp] + H2O (R04544, EC 4.2.1.59). Catalysed by 3-hydroxyacyl-[acyl-carrier-protein] dehydratase: U719_14520.
Step 28: trans-Hexadec-2-enoyl-[acp] <=> Hexadecanoyl-[acp]. Hexadecanoyl-[acp] + NAD+ <=> trans-Hexadec-2-enoyl-[acp] + NADH + H+ (R04969, EC 1.3.1.9). Catalysed by enoyl-[acyl-carrier protein] reductase I: U719_11425. Alternatively: Hexadecanoyl-[acp] + NADP+ <=> trans-Hexadec-2-enoyl-[acp] + NADPH + H+ (R04970, EC 1.3.1.10). Catalysed by enoyl-[acyl-carrier protein] reductase I: U719_11425.

Reaction sequence 2 (genes listed for only part of it):
Step 1: Acetyl-CoA <=> Malonyl-CoA. ATP + Acetyl-CoA + HCO3- <=> ADP + Orthophosphate + Malonyl-CoA (R00742, EC 6.4.1.2). Catalysed by acetyl-CoA carboxylase, biotin carboxylase subunit: U719_04720; acetyl-CoA carboxylase carboxyl transferase subunit alpha: U719_12265; acetyl-CoA carboxylase carboxyl transferase subunit beta: U719_12270; acetyl-CoA carboxylase biotin carboxyl carrier protein: U719_04715.
Step 2: Malonyl-CoA => Malonyl-[acyl-carrier protein]. Malonyl-CoA + Acyl-carrier protein <=> CoA + Malonyl-[acyl-carrier protein] (R01626, EC 2.3.1.39). Catalysed by [acyl-carrier-protein] S-malonyltransferase: U719_10775.
Step 3: From the substrate of step 1: Acetyl-CoA => Acetyl-[acyl-carrier protein]. Reaction R01624. No gene is listed for this step.
Step 4: Acetyl-[acyl-carrier protein] + Malonyl-[acyl-carrier protein] => Acetoacetyl-[acp]. Reaction R04355 (U719_11545), as in step 1 of reaction sequence 1.
Alternative to steps 3-4: Acetyl-CoA + Malonyl-[acyl-carrier protein] => Acetoacetyl-[acp]. Acetyl-CoA + Malonyl-[acyl-carrier protein] <=> Acetoacetyl-[acp] + CoA + CO2 (R10707, EC 2.3.1.180). Catalysed by 3-oxoacyl-[acyl-carrier-protein] synthase III: U719_11550.

Further reactions:
Hexadecanoic acid => Palmitoyl-CoA. ATP + Hexadecanoic acid + CoA <=> AMP + Palmitoyl-CoA + Diphosphate (R01280, EC 6.2.1.3). Catalysed by long-chain-fatty-acid---CoA ligase: U719_03820, U719_12055.
Acyl-[acyl-carrier protein] + Malonyl-[acyl-carrier protein] => 3-Oxoacyl-[acyl-carrier protein]. Acyl-[acyl-carrier protein] + Malonyl-[acyl-carrier protein] <=> 3-Oxoacyl-[acyl-carrier protein] + CO2 + Acyl-carrier protein (R02768, EC 2.3.1.179). Catalysed by 3-oxoacyl-[acyl-carrier-protein] synthase II: U719_11545.
3-Oxoacyl-[acyl-carrier protein] <=> (3R)-3-Hydroxyacyl-[acyl-carrier protein]. (3R)-3-Hydroxyacyl-[acyl-carrier protein] + NADP+ <=> 3-Oxoacyl-[acyl-carrier protein] + NADPH + H+ (R02767, EC 1.1.1.100). Catalysed by 3-oxoacyl-[acyl-carrier protein] reductase: U719_09500, U719_05330, U719_10770, fabG.
(3R)-3-Hydroxyacyl-[acyl-carrier protein] <=> trans-2,3-Dehydroacyl-[acyl-carrier protein]. (3R)-3-Hydroxyacyl-[acyl-carrier protein] <=> trans-2,3-Dehydroacyl-[acyl-carrier protein] + H2O (R10208, EC 4.2.1.59). Catalysed by 3-hydroxyacyl-[acyl-carrier-protein] dehydratase: U719_14520.
trans-2,3-Dehydroacyl-[acyl-carrier protein] <=> Acyl-[acyl-carrier protein]. Acyl-[acyl-carrier protein] + NAD+ <=> trans-2,3-Dehydroacyl-[acyl-carrier protein] + NADH + H+ (R01403, EC 1.3.1.9). Catalysed by enoyl-[acyl-carrier protein] reductase I: U719_11425.
trans-2,3-Dehydroacyl-[acyl-carrier protein] <=> Acyl-[acyl-carrier protein]. Acyl-[acyl-carrier protein] + NADP+ <=> trans-2,3-Dehydroacyl-[acyl-carrier protein] + NADPH + H+ (R01404, EC 1.3.1.10). Catalysed by enoyl-[acyl-carrier protein] reductase I: U719_11425.
Hexadecanoyl-[acp] + Malonyl-[acyl-carrier protein] => 3-Oxostearoyl-[acp]. Hexadecanoyl-[acp] + Malonyl-[acyl-carrier protein] <=> 3-Oxostearoyl-[acp] + Acyl-carrier protein + CO2 (R07762, EC 2.3.1.179). Catalysed by 3-oxoacyl-[acyl-carrier-protein] synthase II: U719_11545.
3-Oxostearoyl-[acp] <=> (3R)-3-Hydroxyoctadecanoyl-[acyl-carrier protein]. 3-Oxostearoyl-[acp] + NADPH + H+ <=> (3R)-3-Hydroxyoctadecanoyl-[acyl-carrier protein] + NADP+ (R07763, EC 1.1.1.100). Catalysed by 3-oxoacyl-[acyl-carrier protein] reductase: U719_09500, U719_05330, U719_10770, fabG.
(3R)-3-Hydroxyoctadecanoyl-[acyl-carrier protein] <=> (2E)-Octadecenoyl-[acp]. (3R)-3-Hydroxyoctadecanoyl-[acyl-carrier protein] <=> (2E)-Octadecenoyl-[acp] + H2O (R07764, EC 2.3.1.-, 4.2.1.-). Catalysed by 3-hydroxyacyl-[acyl-carrier-protein] dehydratase: U719_14520.
(2E)-Octadecenoyl-[acp] <=> Octadecanoyl-[acyl-carrier protein]. (2E)-Octadecenoyl-[acp] + NADH + H+ <=> Octadecanoyl-[acyl-carrier protein] + NAD+ (R07765, EC 1.3.1.9). Catalysed by enoyl-[acyl-carrier protein] reductase I: U719_11425.
Octadecanoyl-[acyl-carrier protein] => Oleoyl-[acyl-carrier protein]. Octadecanoyl-[acyl-carrier protein] + 2 Reduced ferredoxin + Oxygen + 2 H+ <=> Oleoyl-[acyl-carrier protein] + 2 Oxidized ferredoxin + 2 H2O (R03370, EC 1.14.19.2). Catalysed by acyl-[acyl-carrier protein] desaturase: U719_13145.
Hexadecanoyl-[acp] => Hexadecenoyl-[acyl-carrier protein]. Hexadecanoyl-[acp] + 2 Reduced ferredoxin + Oxygen + 2 H+ <=> Hexadecenoyl-[acyl-carrier protein] + 2 Oxidized ferredoxin + 2 H2O (R08161, EC 1.14.19.2). Catalysed by acyl-[acyl-carrier protein] desaturase: U719_13145.
Long-chain fatty acid => Long-chain acyl-CoA. ATP + Long-chain fatty acid + CoA <=> AMP + Diphosphate + Long-chain acyl-CoA (R00390, EC 6.2.1.3). Catalysed by long-chain-fatty-acid---CoA ligase: U719_03820, U719_12055.

Other genes on the map:
U719_10765: acyl carrier protein [K02078]

This pathway is Fatty acid biosynthesis - Exiguobacterium sp. MH3.
KEGG pathway exm00061
Class: Metabolism > Lipid metabolism

Modules complete in this genome:
beta-Oxidation, acyl-CoA synthesis (M00086)
Fatty acid biosynthesis, initiation (M00082)
Fatty acid biosynthesis, elongation (M00083)
